Butanoate metabolism in Gemmiger formicilis ATCC 27749
Subsystem of EMBL GEMs Gemmiger formicilis ATCC 27749, a genome-scale metabolic model of Gemmiger formicilis ATCC 27749. It holds 3 reactions and 3 genes.
The model file names no subsystems; reactions are grouped by the subsystem or pathway that their identifiers have in BiGG, VMH, KEGG or MetaCyc, so a group may be only a fragment of its pathway.

- ATP + Butyrate (n-C4:0) → ADP + Butanoyl phosphate in the cytosol. Butyrate kinase (EC 2.7.2.7), encoded by WP_078783195.1.
- Butanoyl-CoA + Phosphate ⇌ CoA + Butanoyl phosphate in the cytosol. Phosphate butyryltransferase (EC 2.3.1.19), encoded by WP_078783194.1 or WP_078783681.1.
- CO2 + H2O ⇌ H+ + Bicarbonate in the cytosol. HCO3 equilibration reaction (EC 4.2.1.1), spontaneous (no gene).

Genes: WP_078783195.1, WP_078783194.1, WP_078783681.1